Lipid Metabolism in an organism or community that the file does not name
Subsystem of SRR9206224.asm1 (Gibbons-Lab/2021_microbiome_course_data), a genome-scale metabolic model of an organism or community that the file does not name. It holds 7 reactions and 4 genes.
The model file names no subsystems; reactions are grouped by the subsystem or pathway that their identifiers have in BiGG, VMH, KEGG or MetaCyc, so a group may be only a fragment of its pathway.

1. 3-Methyl-2-oxopentanoate:lipoamide oxidoreductase(decarboxylating and acceptor-2-methylpropanoylating) (3M2OPLOXRD), EC 1.2.4.4
   (S)-3-Methyl-2-oxopentanoate + H+ + Lipoamide => S-(2-Methylbutanoyl)-dihydrolipoamide + CO2  (cytosol)
   Genes: k141_4_96

2. S-2-methylbutanoyl-CoA enzyme N6-dihydrolipoyllysine (BKDC1)
   S-(2-Methylbutanoyl)-dihydrolipoamide + CoA <=> 2-Methylbutanoyl-CoA + Dihydrolipoamide  (cytosol)
   Genes: k141_4_33

3. 2-methylpropanoyl-CoA enzyme N6-dihydrolipoyllysine (AT_MBD2)
   Dihydrolipoamide + Isobutyryl-CoA <=> S-(2-Methylpropanoyl)-dihydrolipoamide + CoA + H+  (cytosol)
   Genes: k141_4_33

4. Alkaline phosphatase (ALKP_1)
   Dihydroxyacetone phosphate + H2O => Dihydroxyacetone + Phosphate  (cytosol)
   Genes: k141_4_112

5. BKDA2
   3-Methyl-2-oxobutanoate + Lipoamide => S-(2-Methylpropanoyl)-dihydrolipoamide + CO2  (cytosol)
   Genes: k141_4_96

6. Glycerate kinase (GLYCK_1)
   ATP + (R)-Glycerate => 3-Phospho-D-glycerate + ADP + H+  (cytosol)

7. NAD diphosphatase, peroxisomal (NADDPp_1)
   H2O + NAD+ <=> AMP + NMN + 2 H+  (cytosol)
   Genes: k141_24_42